One subsystem of Path2Models BMID000000141995, a genome-scale metabolic model of Chlamydia trachomatis serovar L2b (strain UCH-1/proctitis): 2 reactions and 1 gene.
The model assigns no subsystems; reactions are grouped by the KEGG pathway of their KEGG reaction, so a group may be only a fragment of its pathway. Arrows are two-way because the pipeline did not curate directions.

reaction | equation | compartment | EC | gene rule | PMID
L-tyrosine:2-oxoglutarate aminotransferase | 2-oxoglutarate + L-tyrosine zwitterion <=> 3-(4-hydroxyphenyl)pyruvate + L-glutamate | intracellular | 2.6.1.1, 2.6.1.5, 2.6.1.57, 2.6.1.9 | CTLon_0005 | -
L-Tyrosine:oxygen oxidoreductase (deaminating) | H(+) + H2O + dioxygen + L-tyrosine zwitterion <=> H(+) + NH4(+) + 3-(4-hydroxyphenyl)pyruvate + hydrogen peroxide | intracellular | 1.4.3.2 | CTLon_0005 | -

Subsystem: Isoquinoline alkaloid biosynthesis